Model Exported from COBRA Toolbox (emilpaulitz/PCM): fatty acid synthesis
Organism: Arabidopsis thaliana
47 reactions and 33 genes.

reaction | equation | compartment | EC | gene rule | PMID
ACoAC_h: A-CoA carboxylase | Adenosine 5-triphosphate + [FA0705] CoA 2:0 [Acetyl coenzyme A] + Bicarbonate → Adenosine 5-diphosphate + Orthophosphate + H+, proton + [FA0705] CoA 3:1;O2 [Malonyl-Coenzyme A] | chloroplast | 6.4.1.2 | (accD and CAC3 and BCCP2 and lcl_NW_006239026.1_prot_XP_006348560.1_13152) or (accD and CAC3 and CAC1 and lcl_NW_006239026.1_prot_XP_006348560.1_13152) | -
ENR_NADH_h1: enoyl-(acyl carrier protein) reductase | NADH + H+, proton + [FA0706] 4:1(2E)-acp [But-2-enoyl-(acyl-carrier-protein)] → NAD+ + [FA0706] 4:0-acp [Butyryl-(acyl-carrier-protein)] | chloroplast | 1.3.1.9 | LOC102593496 or LOC102606380 or lcl_NW_006239309.1_prot_XP_006362230.1_30228 | -
KASI_h1: ketoacyl-(ACP) synthase I | H+, proton + Malonyl-acyl-carrier-protein + [FA0706] 4:0-acp [Butyryl-(acyl-carrier-protein)] → CO2, carbon dioxide + holo-[acyl-carrier-protein] + [FA0706] 6:1;O-acp [3-Oxohexanoyl-(acyl-carrier-protein)] | chloroplast | 2.3.1.41 | LOC102590505 or LOC102602484 or LOC102605843 or lcl_NW_006239481.1_prot_XP_006365563.1_34437 or lcl_NW_006239521.1_prot_XP_006366097.1_35088 | 21081696
R01626: malonyl-CoA:[acyl-carrier-protein] S-malonyltransferase | [FA0705] CoA 3:1;O2 [Malonyl-Coenzyme A] + holo-[acyl-carrier-protein] ⇌ CoA + Malonyl-acyl-carrier-protein | chloroplast | 2.3.1.39, 2.3.1.85, 2.3.1.86, 2.3.1.- | lcl_NW_006239026.1_prot_XP_006348452.1_13017 | -
KASI_h2: ketoacyl-(ACP) synthase I | H+, proton + Malonyl-acyl-carrier-protein + [FA0706] 6:0-acp [Hexanoyl-(acyl-carrier-protein)] → CO2, carbon dioxide + holo-[acyl-carrier-protein] + [FA0706] 8:1;O-acp [3-Oxooctanoyl-(acyl-carrier-protein)] | chloroplast | 2.3.1.41 | LOC102590505 or LOC102602484 or LOC102605843 or lcl_NW_006239481.1_prot_XP_006365563.1_34437 or lcl_NW_006239521.1_prot_XP_006366097.1_35088 | 21081696
R08158: decanoyl-[acyl-carrier protein] hydrolase | H2O, water + [FA0706] 10:0-acp [Decanoyl-(acyl-carrier-protein)] ⇌ H+, proton + holo-[acyl-carrier-protein] + Decanoic acid | chloroplast | 3.1.2.21 | Q39473 | -
ENR_NADH_h2: enoyl-(acyl carrier protein) reductase | NADH + H+, proton + [FA0706] 6:1(2E)-acp [trans-Hex-2-enoyl-(acyl-carrier-protein)] → NAD+ + [FA0706] 6:0-acp [Hexanoyl-(acyl-carrier-protein)] | chloroplast | 1.3.1.9 | LOC102593496 or LOC102606380 or lcl_NW_006239309.1_prot_XP_006362230.1_30228 | -
ENR_NADH_h3: enoyl-(acyl carrier protein) reductase | NADH + H+, proton + [FA0706] 8:1(2E)-acp [trans-Oct-2-enoyl-(acyl-carrier-protein)] → NAD+ + [FA0706] 8:0-acp [Octanoyl-(acyl-carrier-protein)] | chloroplast | 1.3.1.9 | LOC102593496 or LOC102606380 or lcl_NW_006239309.1_prot_XP_006362230.1_30228 | -
KASI_h3: ketoacyl-(ACP) synthase I | H+, proton + Malonyl-acyl-carrier-protein + [FA0706] 8:0-acp [Octanoyl-(acyl-carrier-protein)] → CO2, carbon dioxide + holo-[acyl-carrier-protein] + [FA0706] 10:1;O-acp [3-Oxodecanoyl-(acyl-carrier-protein)] | chloroplast | 2.3.1.41 | LOC102590505 or LOC102602484 or LOC102605843 or lcl_NW_006239481.1_prot_XP_006365563.1_34437 or lcl_NW_006239521.1_prot_XP_006366097.1_35088 | 21081696
R04014: dodecanoyl-[acyl-carrier-protein] hydrolase | H2O, water + [FA0706] 12:0-acp [Lauroyl-(acyl-carrier-protein)] ⇌ H+, proton + holo-[acyl-carrier-protein] + Dodecanoic acid | chloroplast | 3.1.2.21 | FaTA or AT4G13050 | -
ENR_NADH_h4: enoyl-(acyl carrier protein) reductase | NADH + H+, proton + [FA0706] 10:1(2E)-acp [10:1(2E)-acp [trans-Dec-2-enoyl-(acyl-carrier-protein)]] → NAD+ + [FA0706] 10:0-acp [Decanoyl-(acyl-carrier-protein)] | chloroplast | 1.3.1.9 | LOC102593496 or LOC102606380 or lcl_NW_006239309.1_prot_XP_006362230.1_30228 | -
KASI_h4: ketoacyl-(ACP) synthase I | H+, proton + Malonyl-acyl-carrier-protein + [FA0706] 10:0-acp [Decanoyl-(acyl-carrier-protein)] → CO2, carbon dioxide + holo-[acyl-carrier-protein] + [FA0706] 12:1;O-acp [3-Oxododecanoyl-(acyl-carrier-protein)] | chloroplast | 2.3.1.41 | LOC102590505 or LOC102602484 or LOC102605843 or lcl_NW_006239481.1_prot_XP_006365563.1_34437 or lcl_NW_006239521.1_prot_XP_006366097.1_35088 | 21081696
R08157: octanoyl-[acyl-carrier protein] hydrolase | H2O, water + [FA0706] 8:0-acp [Octanoyl-(acyl-carrier-protein)] ⇌ holo-[acyl-carrier-protein] + Octanoic acid | chloroplast | 3.1.2.21 | Q39473 | -
KAR_h5: 3-oxoacyl-(acyl-carrier-protein) reductase | NADPH + H+, proton + [FA0706] 12:1;O-acp [3-Oxododecanoyl-(acyl-carrier-protein)] → NADP+ + [FA0706] 12:0;O-acp [(R)-3-Hydroxydodecanoyl-(acyl-carrier-protein)] | chloroplast | 1.1.1.100 | LOC102578766 or LOC102582352 or LOC102587664 | -
HAD_h5: 3-hydroxyacyl-(acyl-carrier-protein) dehydratase | [FA0706] 12:0;O-acp [(R)-3-Hydroxydodecanoyl-(acyl-carrier-protein)] → H2O, water + [FA0706] 12:1(2E)-acp [trans-Dodec-2-enoyl-(acyl-carrier-protein)] | chloroplast | 4.2.1.59 | - | 19101548
R08159: tetradecanoyl-[acyl-carrier protein] hydrolase | H2O, water + [FA0706] 14:0-acp [Tetradecanoyl-(acyl-carrier-protein)] → holo-[acyl-carrier-protein] + Tetradecanoic acid | chloroplast | 3.1.2.14 | FaTA or AT4G13050 | -
ENR_NADH_h5: enoyl-(acyl carrier protein) reductase | NADH + H+, proton + [FA0706] 12:1(2E)-acp [trans-Dodec-2-enoyl-(acyl-carrier-protein)] → NAD+ + [FA0706] 12:0-acp [Lauroyl-(acyl-carrier-protein)] | chloroplast | 1.3.1.9 | LOC102593496 or LOC102606380 or lcl_NW_006239309.1_prot_XP_006362230.1_30228 | -
KASI_h5: ketoacyl-(ACP) synthase I | H+, proton + Malonyl-acyl-carrier-protein + [FA0706] 12:0-acp [Lauroyl-(acyl-carrier-protein)] → CO2, carbon dioxide + holo-[acyl-carrier-protein] + [FA0706] 14:1;O-acp [3-Oxotetradecanoyl-(acyl-carrier-protein)] | chloroplast | 2.3.1.41 | LOC102590505 or LOC102602484 or LOC102605843 or lcl_NW_006239481.1_prot_XP_006365563.1_34437 or lcl_NW_006239521.1_prot_XP_006366097.1_35088 | 21081696
KAR_h6: 3-oxoacyl-(acyl-carrier-protein) reductase | NADPH + H+, proton + [FA0706] 14:1;O-acp [3-Oxotetradecanoyl-(acyl-carrier-protein)] → NADP+ + [FA0706] 14:0;O-acp [(3R)-3-Hydroxytetradecanoyl-(acyl-carrier-protein)] | chloroplast | 1.1.1.100 | LOC102578766 or LOC102582352 or LOC102587664 | -
HAD_h6: 3-hydroxyacyl-(acyl-carrier-protein) dehydratase | [FA0706] 14:0;O-acp [(3R)-3-Hydroxytetradecanoyl-(acyl-carrier-protein)] → H2O, water + [FA0706] 14:1(2E)-acp [trans-Tetradec-2-enoyl-(acyl-carrier-protein)] | chloroplast | 4.2.1.59 | - | 19101548
ENR_NADH_h6: enoyl-(acyl carrier protein) reductase | NADH + H+, proton + [FA0706] 14:1(2E)-acp [trans-Tetradec-2-enoyl-(acyl-carrier-protein)] → NAD+ + [FA0706] 14:0-acp [Tetradecanoyl-(acyl-carrier-protein)] | chloroplast | 1.3.1.9 | LOC102593496 or LOC102606380 or lcl_NW_006239309.1_prot_XP_006362230.1_30228 | -
KASI_h6: ketoacyl-(ACP) synthase I | H+, proton + Malonyl-acyl-carrier-protein + [FA0706] 14:0-acp [Tetradecanoyl-(acyl-carrier-protein)] → CO2, carbon dioxide + holo-[acyl-carrier-protein] + [FA0706] 16:1;O-acp [3-Oxohexadecanoyl-(acyl-carrier-protein)] | chloroplast | 2.3.1.41 | LOC102590505 or LOC102602484 or LOC102605843 or lcl_NW_006239481.1_prot_XP_006365563.1_34437 or lcl_NW_006239521.1_prot_XP_006366097.1_35088 | 21081696
KAR_h7: 3-oxoacyl-(acyl-carrier-protein) reductase | NADPH + H+, proton + [FA0706] 16:1;O-acp [3-Oxohexadecanoyl-(acyl-carrier-protein)] → NADP+ + [FA0706] 16:0;O-acp [(3R)-3-Hydroxypalmitoyl-(acyl-carrier-protein)] | chloroplast | 1.1.1.100 | LOC102578766 or LOC102582352 or LOC102587664 | -
HAD_h7: 3-hydroxyacyl-(acyl-carrier-protein) dehydratase | [FA0706] 16:0;O-acp [(3R)-3-Hydroxypalmitoyl-(acyl-carrier-protein)] → H2O, water + [FA0706] 16:1(2E)-acp [trans-Hexadec-2-enoyl-(acyl-carrier-protein)] | chloroplast | 4.2.1.59 | - | 19101548
ENR_NADH_h7: enoyl-(acyl carrier protein) reductase | NADH + H+, proton + [FA0706] 16:1(2E)-acp [trans-Hexadec-2-enoyl-(acyl-carrier-protein)] → NAD+ + [FA0706] 16:0-acp [Hexadecanoyl-[acyl-carrier-protein]] | chloroplast | 1.3.1.9 | LOC102593496 or LOC102606380 or lcl_NW_006239309.1_prot_XP_006362230.1_30228 | -
KASII_h: ketoacyl-(ACP) synthase II | H+, proton + Malonyl-acyl-carrier-protein + [FA0706] 16:0-acp [Hexadecanoyl-[acyl-carrier-protein]] → CO2, carbon dioxide + holo-[acyl-carrier-protein] + [FA0706] 18:1;O-acp [3-Oxostearoyl-(acyl-carrier-protein)] | chloroplast | 2.3.1.179 | LOC102591472 or lcl_NW_006238988.1_prot_XP_006345248.1_8987 or lcl_NW_006239084.1_prot_XP_006353782.1_19555 or lcl_NW_006239084.1_prot_XP_015166953.1_19556 or lcl_NW_006239084.1_prot_XP_015166954.1_19557 | -
KAR_h8: 3-oxoacyl-(acyl-carrier-protein) reductase | NADPH + H+, proton + [FA0706] 18:1;O-acp [3-Oxostearoyl-(acyl-carrier-protein)] → NADP+ + [FA0706] 18:0;O-acp [(R)-3-Hydroxyoctadecanoyl-(acyl-carrier-protein)] | chloroplast | 1.1.1.100 | LOC102578766 or LOC102582352 or LOC102587664 | -
HAD_h8: 3-hydroxyacyl-(acyl-carrier-protein) dehydratase | [FA0706] 18:0;O-acp [(R)-3-Hydroxyoctadecanoyl-(acyl-carrier-protein)] → H2O, water + [FA0706] 18:1(2E)-acp [trans-Octadec-2-enoyl-(acyl-carrier-protein)] | chloroplast | 4.2.1.59 | - | 19101548
ENR_NADH_h8: enoyl-(acyl carrier protein) reductase | NADH + H+, proton + [FA0706] 18:1(2E)-acp [trans-Octadec-2-enoyl-(acyl-carrier-protein)] → NAD+ + [FA0706] 18:0-acp [Stearoyl-(acyl-carrier-protein)] | chloroplast | 1.3.1.9 | LOC102593496 or LOC102606380 or lcl_NW_006239309.1_prot_XP_006362230.1_30228 | -
SAD_h: stearoyl-(acyl-carrier-protein) 9-desaturase | O2, oxygen + 2 H+, proton + 2 Reduced ferredoxin + [FA0706] 18:0-acp [Stearoyl-(acyl-carrier-protein)] → 2 H2O, water + 2 Oxidized ferredoxin + [FA0706] 18:1(9Z)-acp [Oleoyl-(acyl-carrier-protein)] | chloroplast | 1.14.19.2 | LOC102577562 or LOC102593930 or LOC102601511 or lcl_NW_006239052.1_prot_XP_006350702.1_15805 or lcl_NW_006239078.1_prot_NP_001275198.1_18943 or lcl_NW_006239078.1_prot_XP_006353260.1_18942 | 17072561
KAR_h1: 3-oxoacyl-(acyl-carrier-protein) reductase | NADPH + H+, proton + [FA0706] 4:0-acp [Acetoacetyl-(acyl-carrier-protein)] → NADP+ + [FA0706] 4:0;3OH-acp [(3R)-3-Hydroxybutanoyl-(acyl-carrier-protein)] | chloroplast | 1.1.1.100 | LOC102578766 or LOC102582352 or LOC102587664 | -
HAD_h1: 3-hydroxyacyl-(acyl-carrier-protein) dehydratase | [FA0706] 4:0;3OH-acp [(3R)-3-Hydroxybutanoyl-(acyl-carrier-protein)] → H2O, water + [FA0706] 4:1(2E)-acp [But-2-enoyl-(acyl-carrier-protein)] | chloroplast | 4.2.1.59 | - | 19101548
KAR_h2: 3-oxoacyl-(acyl-carrier-protein) reductase | NADPH + H+, proton + [FA0706] 6:1;O-acp [3-Oxohexanoyl-(acyl-carrier-protein)] → NADP+ + [FA0706] 6:0;O-acp [(R)-3-Hydroxyhexanoyl-(acyl-carrier-protein)] | chloroplast | 1.1.1.100 | LOC102578766 or LOC102582352 or LOC102587664 | -
HAD_h2: 3-hydroxyacyl-(acyl-carrier-protein) dehydratase | [FA0706] 6:0;O-acp [(R)-3-Hydroxyhexanoyl-(acyl-carrier-protein)] → H2O, water + [FA0706] 6:1(2E)-acp [trans-Hex-2-enoyl-(acyl-carrier-protein)] | chloroplast | 4.2.1.59 | - | 19101548
KAR_h3: 3-oxoacyl-(acyl-carrier-protein) reductase | NADPH + H+, proton + [FA0706] 8:1;O-acp [3-Oxooctanoyl-(acyl-carrier-protein)] → NADP+ + [FA0706] 8:1;O-acp [(3R)-3-Hydroxyoctanoyl-(acyl-carrier-protein)] | chloroplast | 1.1.1.100 | LOC102578766 or LOC102582352 or LOC102587664 | -
HAD_h3: 3-hydroxyacyl-(acyl-carrier-protein) dehydratase | [FA0706] 8:1;O-acp [(3R)-3-Hydroxyoctanoyl-(acyl-carrier-protein)] → H2O, water + [FA0706] 8:1(2E)-acp [trans-Oct-2-enoyl-(acyl-carrier-protein)] | chloroplast | 4.2.1.59 | - | 19101548
KAR_h4: 3-oxoacyl-(acyl-carrier-protein) reductase | NADPH + H+, proton + [FA0706] 10:1;O-acp [3-Oxodecanoyl-(acyl-carrier-protein)] → NADP+ + [FA0706] 10:0;O-acp [(R)-3-Hydroxydecanoyl-(acyl-carrier-protein)] | chloroplast | 1.1.1.100 | LOC102578766 or LOC102582352 or LOC102587664 | -
HAD_h4: 3-hydroxyacyl-(acyl-carrier-protein) dehydratase | [FA0706] 10:0;O-acp [(R)-3-Hydroxydecanoyl-(acyl-carrier-protein)] → H2O, water + [FA0706] 10:1(2E)-acp [10:1(2E)-acp [trans-Dec-2-enoyl-(acyl-carrier-protein)]] | chloroplast | 4.2.1.59 | - | 19101548
KASIII_h: ketoacyl-(ACP) synthase III | [FA0705] CoA 2:0 [Acetyl coenzyme A] + H+, proton + Malonyl-acyl-carrier-protein → CoA + CO2, carbon dioxide + [FA0706] 4:0-acp [Acetoacetyl-(acyl-carrier-protein)] | chloroplast | 2.3.1.180 | LOC102597411 | 20547590
LACS_h1: long chain fatty acyl-CoA synthetase | Adenosine 5-triphosphate [chloroplast] + CoA [chloroplast] + [FA0101] FA 16:0 [outerChloroplastEnvelopeMembrane] → Diphosphate, Pyrophosphate [chloroplast] + Adenosine 5-monophosphate [chloroplast] + [FA0705] CoA 16:0 [Palmitoyl-CoA] [outerChloroplastEnvelopeMembrane] | several | 6.2.1.3 | LOC102586347 | -
LACS_h2: long chain fatty acyl-CoA synthetase | Adenosine 5-triphosphate [chloroplast] + CoA [chloroplast] + [FA0101] FA 18:0 [outerChloroplastEnvelopeMembrane] → Diphosphate, Pyrophosphate [chloroplast] + Adenosine 5-monophosphate [chloroplast] + [FA0705] CoA 18:0 [Stearoyl-CoA] [outerChloroplastEnvelopeMembrane] | several | 6.2.1.3 | LOC102586347 | -
LACS_h3: long chain fatty acyl-CoA synthetase | Adenosine 5-triphosphate [chloroplast] + CoA [chloroplast] + [FA0101] FA 18:1(9Z) [outerChloroplastEnvelopeMembrane] → Diphosphate, Pyrophosphate [chloroplast] + Adenosine 5-monophosphate [chloroplast] + [FA0705] CoA 18:1(9Z) [Oleoyl-CoA] [outerChloroplastEnvelopeMembrane] | several | 6.2.1.3 | LOC102586347 | -
LACS_h4: long chain fatty acyl-CoA synthetase | Adenosine 5-triphosphate [chloroplast] + CoA [chloroplast] + [FA0101] FA 16:1(7Z) [chloroplastMembrane] → Diphosphate, Pyrophosphate [chloroplast] + Adenosine 5-monophosphate [chloroplast] + [FA0705] CoA 16:1(7Z) [cis-hexadec-7-enoyl-CoA] [chloroplastMembrane] | several | 6.2.1.3 | LOC102586347 | -
LACS_h5: long chain fatty acyl-CoA synthetase | Adenosine 5-triphosphate [chloroplast] + CoA [chloroplast] + [FA0101] FA 16:2(7Z,10Z) [chloroplastMembrane] → Diphosphate, Pyrophosphate [chloroplast] + Adenosine 5-monophosphate [chloroplast] + [FA0705] CoA 16:2(7Z,10Z) [(7Z,10Z)-Hexadecadienoyl-CoA] [chloroplastMembrane] | several | 6.2.1.3 | LOC102586347 | -
LACS_h6: long chain fatty acyl-CoA synthetase | Adenosine 5-triphosphate [chloroplast] + CoA [chloroplast] + [FA0101] FA 16:3(7Z,10Z,13Z) [chloroplastMembrane] → Diphosphate, Pyrophosphate [chloroplast] + Adenosine 5-monophosphate [chloroplast] + [FA0705] CoA 16:3(7Z,10Z,13Z) [(7Z,10Z,13Z)-Hexadecatrienoyl-CoA] [chloroplastMembrane] | several | 6.2.1.3 | LOC102586347 | -
LACS_h7: long chain fatty acyl-CoA synthetase | Adenosine 5-triphosphate [chloroplast] + CoA [chloroplast] + [FA0101] FA 18:2(9Z,12Z) [chloroplastMembrane] → Diphosphate, Pyrophosphate [chloroplast] + Adenosine 5-monophosphate [chloroplast] + [FA0705] CoA 18:2(9Z,12Z) [Linoleoyl-CoA] [chloroplastMembrane] | several | 6.2.1.3 | LOC102586347 | -
LACS_h8: long chain fatty acyl-CoA synthetase | Adenosine 5-triphosphate [chloroplast] + CoA [chloroplast] + [FA0101] FA 18:3(9Z,12Z,15Z) [chloroplastMembrane] → Diphosphate, Pyrophosphate [chloroplast] + Adenosine 5-monophosphate [chloroplast] + [FA0705] CoA 18:3(9Z,12Z,15Z) [Linolenoyl-CoA] [chloroplastMembrane] | several | 6.2.1.3 | LOC102586347 | -

Genes: lcl_NW_006239026.1_prot_XP_006348452.1_13017, accD, CAC3, BCCP2, lcl_NW_006239026.1_prot_XP_006348560.1_13152, CAC1, LOC102593496, LOC102606380, lcl_NW_006239309.1_prot_XP_006362230.1_30228, LOC102578766, LOC102582352, LOC102587664, LOC102590505, LOC102602484, LOC102605843, lcl_NW_006239481.1_prot_XP_006365563.1_34437, lcl_NW_006239521.1_prot_XP_006366097.1_35088, LOC102591472, lcl_NW_006238988.1_prot_XP_006345248.1_8987, lcl_NW_006239084.1_prot_XP_006353782.1_19555, lcl_NW_006239084.1_prot_XP_015166953.1_19556, lcl_NW_006239084.1_prot_XP_015166954.1_19557, LOC102597411, LOC102586347, LOC102577562, LOC102593930, LOC102601511, lcl_NW_006239052.1_prot_XP_006350702.1_15805, lcl_NW_006239078.1_prot_NP_001275198.1_18943, lcl_NW_006239078.1_prot_XP_006353260.1_18942, Q39473, FaTA, AT4G13050